Sulfur Metabolism (Butanesulfonate) (SMP0441678)

Organism: Campylobacter jejuni subsp. jejuni M1
Category: Metabolite Pathway / Metabolic
Propagated by homology from SMP0000940

Summary
The sulfur metabolism pathway starts in three possible ways. The first is the uptake of sulfate through an active transport reaction via a sulfate transport system containing an ATP-binding protein which hydrolyses ATP. Sulfate is converted by the sulfate adenylyltransferase enzymatic complex to adenosine phosphosulfate through the addition of adenine from a molecule of ATP, along with one phosphate group. Adenosine phosphosulfate is further converted to phoaphoadenosine phosphosulfate through an ATP hydrolysis and dehydrogenation reaction by the adenylyl-sulfate kinase. Phoaphoadenosine phosphosulfate is finally dehydrogenated and converted to sulfite by phosphoadenosine phosphosulfate reductase. This reaction requires magnesium, and adenosine 3',5'-diphosphate is the bi-product. A thioredoxin is also oxidized. Sulfite can also be produced from the dehydrogenation of cyanide along with the conversion of thiosulfate to thiocyanate by the thiosulfate sulfurtransferase enzymatic complex. Sulfite next undergoes a series of reactions that lead to the production of pyruvic acid, which is a precursor for pathways such as gluconeogenesis. The first reaction in this series is the conversion of sulfite to hydrogen sulfide through hygrogenation and the deoxygenation of sulfite to form a water molecule. The reaction is catalyzed by the sulfite reductase [NADPH] flavoprotein alpha and beta components. Siroheme, 4Fe-4S, flavin mononucleotide, and FAD function as cofactors or prosthetic groups. Hydrogen sulfide next undergoes dehydrogenation in a reversible reaction to form L-Cysteine and acetic acid, via the cysteine synthase complex and the coenzyme pyridoxal 5'-phosphate. L-Cysteine is dehydrogenated and converted to 2-aminoacrylic acid (a bronsted acid) and hydrogen sulfide(which may be reused) by a larger enzymatic complex composed of cysteine synthase A/B, protein malY, cystathionine-β-lyase, and tryptophanase, along with the coenzyme pyridoxal 5'-phosphate. 2-aminoacrylic acid isomerizes to 2-iminopropanoate, which along with a water molecule and a hydrogen ion is lastly converted to pyruvic acid and ammonium in a spontaneous fashion. The second possible initial starting point for sulfur metabolism is the import of taurine(an alternate sulfur source) into the cytoplasm via the taurine ABC transporter complex. Taurine, oxoglutaric acid, and oxygen are converted to sulfite by the alpha-ketoglutarate-dependent taurine dioxygenase. Carbon dioxide, succinic acid, and aminoacetaldehyde are bi-products of this reaction. Sulfite next enters pyruvic acid synthesis as already described. The third variant of sulfur metabolism starts with the import of an alkyl sulfate, in this case 1-butanesulfonate, into the cytoplasm via an aliphatic sulfonate ABC transporter complex which hydrolyses ATP. 1-butanesulfonate is dehydrogenated and along with oxygen is converted to sulfite and betaine aldehyde by the FMNH2-dependent alkanesulfonate monooxygenase enzyme. Water and flavin mononucleotide(which is used in a subsequent reaction as a prosthetic group) are also produced. Sulfite is next converted to pyruvic acid by the process already described.